Cardiolipin Biosynthesis CL(i-12:0/i-15:0/a-25:0/i-16:0)[rac] (SMP0401598)

Organism: Homo sapiens
Category: Metabolite Pathway / Metabolic

Description:
Cardiolipin (CL) is an important component of the inner mitochondrial membrane where it constitutes about 20% of the total lipid composition. It is essential for the optimal function of numerous enzymes that are involved in mitochondrial energy metabolism (Wikipedia). Cardiolipin biosynthesis occurs mainly in the mitochondria, but there also exists an alternative synthesis route for CDP-diacylglycerol that takes place in the endoplasmic reticulum. This second route may supplement this pathway. All membrane-localized enzymes are coloured dark green in the image. First, dihydroxyacetone phosphate (or glycerone phosphate) from glycolysis is used by the cytosolic enzyme glycerol-3-phosphate dehydrogenase [NAD(+)] to synthesize sn-glycerol 3-phosphate. Second, the mitochondrial outer membrane enzyme glycerol-3-phosphate acyltransferase esterifies an acyl-group to the sn-1 position of sn-glycerol 3-phosphate to form 1-acyl-sn-glycerol 3-phosphate (lysophosphatidic acid or LPA). Third, the enzyme 1-acyl-sn-glycerol-3-phosphate acyltransferase converts LPA into phosphatidic acid (PA or 1,2-diacyl-sn-glycerol 3-phosphate) by esterifying an acyl-group to the sn-2 position of the glycerol backbone. PA is then transferred to the inner mitochondrial membrane to continue cardiolipin synthesis. Fourth, magnesium-dependent phosphatidate cytidylyltransferase catalyzes the conversion of PA into CDP-diacylglycerol. Fifth, CDP-diacylglycerol--glycerol-3-phosphate 3-phosphatidyltransferase synthesizes phosphatidylglycerophosphate (PGP). Sixth, phosphatidylglycerophosphatase and protein-tyrosine phosphatase dephosphorylates PGP to form phosphatidylglycerol (PG). Last, cardiolipin synthase catalyzes the synthesis of cardiolipin by transferring a phosphatidyl group from a second CDP-diacylglycerol to PG. It requires a divalent metal cation cofactor.

Reactions among these elements:
1. Dihydroxyacetone phosphate + NADH => Glycerol 3-phosphate + NAD; catalyst: Glycerol-3-phosphate dehydrogenase [NAD(+)], cytoplasmic (GPD1)
2. Isododecanoyl-CoA + Glycerol 3-phosphate => Coenzyme A + LysoPA(i-12:0/0:0); catalyst: Glycerol-3-phosphate acyltransferase (GPAM)
3. LysoPA(i-12:0/0:0) + Isopentadecanoyl-CoA => PA(i-12:0/i-15:0) + Coenzyme A; catalyst: 1-Acyl-sn-glycerol-3-phosphate acyltransferase epsilon (AGPAT5)
4. Cytidine triphosphate + PA(i-12:0/i-15:0) => Pyrophosphate + CDP-DG(i-12:0/i-15:0); catalyst: Phosphatidate cytidylyltransferase 2 (CDS2)
5. CDP-DG(i-12:0/i-15:0) + Glycerol 3-phosphate => PGP(i-12:0/i-15:0) + Cytidine monophosphate; catalyst: CDP-diacylglycerol--glycerol-3-phosphate 3-phosphatidyltransferase, mitochondrial (PGS1)

Proteins:
Glycerol-3-phosphate dehydrogenase [NAD(+)], cytoplasmic (GPD1, P21695); 1-Acyl-sn-glycerol-3-phosphate acyltransferase epsilon (AGPAT5, Q9NUQ2); Phosphatidate cytidylyltransferase 2 (CDS2, O95674); CDP-diacylglycerol--glycerol-3-phosphate 3-phosphatidyltransferase, mitochondrial (PGS1, Q32NB8); Phosphatidylglycerophosphatase and protein-tyrosine phosphatase 1 (PTPMT1, Q8WUK0); Cardiolipin synthase (CRLS1, Q9UJA2); Glycerol-3-phosphate acyltransferase

Genes in the diagram:
GPAM

Metabolites:
CDP-DG(a-25:0/i-16:0); CDP-DG(i-12:0/i-15:0); Coenzyme A; Cytidine monophosphate; Cytidine triphosphate; Dihydroxyacetone phosphate; Glycerol 3-phosphate; Hydrogen Ion; Isododecanoyl-CoA; Isopentadecanoyl-CoA; LysoPA(i-12:0/0:0); NAD; NADH; PA(i-12:0/i-15:0); PG(16:0/16:0); PGP(i-12:0/i-15:0); Phosphate; Pyrophosphate; Water

References:
PMID 16678169, PMID 21173190, PMID 18238778, PMID 16460752, PMID 24549054, PMID 7772607, PMID 14702039, PMID 17974005